One subsystem of bin19.mdl (vicru93/Community-scale-metabolic-modelling-in-AD), a genome-scale metabolic model of an organism or community that the file does not name: 15 reactions and 23 genes.
The model file names no subsystems; reactions are grouped by the subsystem or pathway that their identifiers have in BiGG, VMH, KEGG or MetaCyc, so a group may be only a fragment of its pathway.

- 2-Oxoglutarate + L-histidinol-phosphate ⇌ L-Glutamate + imidazole acetol-phosphate in the cytosol. 5-Amino-2-oxopentanoate:2-oxoglutarate aminotransferase (EC 2.6.1.9), encoded by bin19.fa_assembly.RAST.CDS.1777_mRNA and bin19.fa_assembly.RAST.CDS.1777. Rhea 23747; KEGG R03243; MetaNetX MNXR95852.
- L-Glutamate + 5-Formiminotetrahydrofolate ⇌ Tetrahydrofolate + N-Formimino-L-glutamate in the cytosol. 5-Formiminotetrahydrofolate:L-glutamate N-formiminotransferase (EC 2.1.2.5), encoded by bin19.fa_assembly.RAST.CDS.1906 or bin19.fa_assembly.RAST.CDS.1906. Rhea 15100; KEGG R02287; MetaNetX MNXR139093.
- ATP + PRPP → PPi + H+ + Phosphoribosyl-ATP in the cytosol. 1-(5-phospho-D-ribosyl)-ATP:diphosphate phospho-alpha-D-ribosyl-transferase (EC 2.4.2.17), encoded by bin19.fa_assembly.RAST.CDS.1775. Rhea 18476; KEGG R01071; MetaNetX MNXR96132, MNXR139023.
- H2O + Phosphoribosyl-ATP → PPi + 2 H+ + Phosphoribosyl-AMP in the cytosol. Phosphoribosyl-ATP pyrophosphohydrolase (EC 3.6.1.31), encoded by bin19.fa_assembly.RAST.CDS.1781. Rhea 22829, 22831; KEGG R04035; MetaNetX MNXR139237, MNXR103155.
- H2O + Phosphoribosyl-AMP ⇌ phosphoribosylformiminoaicar-phosphate in the cytosol. 1-(5-phospho-D-ribosyl)-AMP 1,6-hydrolase (EC 3.5.4.19), encoded by bin19.fa_assembly.RAST.CDS.1781. Rhea 20050, 20052; KEGG R04037; MetaNetX MNXR103154.
- H+ + phosphoribosylformiminoaicar-phosphate ⇌ phosphoribulosylformimino-AICAR-phosphate in the cytosol. N-(5'-Phospho-D-ribosylformimino)-5-amino-1- (5''-phospho-D-ribosyl)-4-imidazolecarboxamide ketol-isomerase (EC 5.3.1.16), encoded by bin19.fa_assembly.RAST.CDS.1779 and bin19.fa_assembly.RAST.CDS.1779_mRNA. Rhea 15470, 15472; KEGG R04640; MetaNetX MNXR103169.
- L-Glutamine + phosphoribulosylformimino-AICAR-phosphate → L-Glutamate + 2 H+ + D-erythro-imidazol-glycerol-phosphate + AICAR in the cytosol. Imidazole-glycerol-3-phosphate synthase (EC 4.3.2.10, 2.4.2.-, 4.1.3.-), encoded by bin19.fa_assembly.RAST.CDS.1778 and bin19.fa_assembly.RAST.CDS.1780_mRNA and bin19.fa_assembly.RAST.CDS.1780 and bin19.fa_assembly.RAST.CDS.1778_mRNA. Rhea 24795, 24796; KEGG R04558; MetaNetX MNXR100811.
- D-erythro-imidazol-glycerol-phosphate → H2O + imidazole acetol-phosphate in the cytosol. D-erythro-1-(Imidazol-4-yl)glycerol 3-phosphate hydro-lyase (EC 4.2.1.19), no gene assigned. Rhea 11041, 11043; KEGG R03457; MetaNetX MNXR100813.
- H2O + L-histidinol-phosphate → Phosphate + L-Histidinol in the cytosol. L-Histidinol-phosphate phosphohydrolase (EC 3.1.3.15), encoded by bin19.fa_assembly.RAST.CDS.1028 and bin19.fa_assembly.RAST.CDS.1028_mRNA. Rhea 14468, 14466; KEGG R03013; MetaNetX MNXR100642.
- NAD + L-Histidinol ⇌ NADH + H+ + L-Histidinal in the cytosol. L-Histidinol:NAD+ oxidoreductase (EC 1.1.1.23), encoded by bin19.fa_assembly.RAST.CDS.1776 and bin19.fa_assembly.RAST.CDS.1776_mRNA. Rhea 33802, 33800; KEGG R03012; MetaNetX MNXR107887.
- H2O + NAD + L-Histidinal → NADH + 2 H+ + L-Histidine in the cytosol. L-Histidinal:NAD+ oxidoreductase (EC 1.1.1.23), encoded by bin19.fa_assembly.RAST.CDS.1776 and bin19.fa_assembly.RAST.CDS.1776_mRNA. Rhea 33806, 33804; KEGG R01163; MetaNetX MNXR106847.
- L-Histidine → NH3 + Urocanate in the cytosol. L-histidine ammonia-lyase (urocanate-forming) (EC 4.3.1.3), encoded by bin19.fa_assembly.RAST.CDS.1903_mRNA and bin19.fa_assembly.RAST.CDS.1903. Rhea 21235, 21233; KEGG R01168; MetaNetX MNXR100639.
- H+ + 4-Imidazolone-5-propanoate ⇌ H2O + Urocanate in the cytosol. 4,5-Dihydro-4-oxo-5-imidazolepropanoate hydro-lyase (EC 4.2.1.49), encoded by bin19.fa_assembly.RAST.CDS.819 and bin19.fa_assembly.RAST.CDS.819_mRNA. Rhea 13104, 13103; KEGG R02914; MetaNetX MNXR105150.
- H2O + H+ + 4-Imidazolone-5-propanoate → N-Formimino-L-glutamate in the cytosol. 4-imidazolone-5-propanoate amidohydrolase (EC 3.5.2.7), encoded by bin19.fa_assembly.RAST.CDS.1904_mRNA and bin19.fa_assembly.RAST.CDS.1904. Rhea 23661, 23663; KEGG R02288; MetaNetX MNXR137949.
- H2O + NAD + Imidazole acetaldehyde → NADH + 2 H+ + 4-Imidazoleacetate in the cytosol. Imidazole acetaldehyde:NAD+ oxidoreductase (EC 1.2.1.3), encoded by bin19.fa_assembly.RAST.CDS.1203_mRNA and bin19.fa_assembly.RAST.CDS.1203. Rhea 31062, 31060; KEGG R04065; MetaNetX MNXR95745.

Subsystem: Histidine metabolism